One subsystem of iCT646 (ModelSEED/ModelSEEDDatabase), a genome-scale metabolic model of an organism or community that the file does not name: 157 reactions.

1. Biomass
   2.46 1,3-beta-D-Glucan + 25.653 H2O + 0.0014 Nicotinamide adenine dinucleotide + 0.0012 Nicotinamide adenine dinucleotide phosphate + 0.0012 Coenzyme A + 59.4 ATP + 0.3321 L-Glutamate + 0.3296 L-Glutamine + 0.0224 GTP + 0.0339 L-Aspartate + 0.0002 Phosphatidate, yeast-specific + 0.533 L-Alanine + 0.4021 Glycine + 0.0005 L-Arginine + 0.1468 L-Histidine + 0.0339 L-Asparagine + 0.0012 Flavin adenine dinucleotide oxidized + 0.0022 Thiamine diphosphate + 0.002 FMN + 0.002 5-Methyltetrahydrofolate + 0.209 L-Proline + 0.5321 L-Lysine + 0.3037 L-Serine + 0.0503 L-Cysteine + 0.2353 L-Threonine + 0.3478 L-Methionine + 0.1995 L-Isoleucine + 0.3806 L-Valine + 0.3709 L-Leucine + 0.2063 L-Phenylalanine + 0.1812 L-Tyrosine + 0.0777 L-Tryptophan + 0.0791 UTP + 0.0273 CTP + 0.0043 Datp + 0.0023 dCTP + 0.002 dGTP + 0.0044 dTTP + 0.02 triglyceride, yeast-specific + 0.01 Ergosterol + 0.00039 Squalene + 0.001 Lanosterol + 0.0009 Phosphatidylcholine, yeast-specific + 0.0006 phosphatidylethanolamine, yeast-specific + 0.0005 phosphatidyl-1D-myo-inositol, yeast-specific + 0.0007 phosphatidylserine, yeast-specific -> 59.4 H+ + 59.4 Phosphate + 59.4 ADP  (cytoplasm)

Boundary reactions, extracellular, leaves the system: 1,3-beta-D-Glucan; 2-Hydroxybutyrate; 2-methylbutyraldehyde; 2-methylpropanal; 2-phenylethanol; 3-Carboxy-3-hydroxy-4-methylpentanoate; 3-Methylbutanal; (S)-3-Methyl-2-oxopentanoate; 4-Aminobutanoate; 4-Aminobenzoate; 5-Amino-4-oxopentanoate; 8-Amino-7-oxononanoate; L-Arabinitol; Acetate; Acetaldehyde; Adenine; Adenosine; 2-Oxoglutarate; L-Alanine; Allantoin; Allantoate; S-Adenosyl-L-methionine; D-Arabinose; L-Arabinose; L-Arginine; L-Asparagine; L-Aspartate; (R,R)-2,3-Butanediol; Biotin; C10DC; C12DC; C16DC; C170; Choline; Citrate; CO2; L-Carnitine; Cytosine; L-Cysteine; Cytidine; Deoxyadenosine; 7,8-Diaminononanoate; Decanoate (n-C10:0); Deoxycytidine; Dodecanoate (n-C12:0); Decane; Deoxyguanosine; Deoxyinosine; Dodecane; dTTP; Deoxyuridine; episterol; Ergosterol; Ethanolamine; Ethanol; fecosterol; FMN; Formate; D-Fructose; Fumarate; sn-Glycero-3-phosphocholine; sn-Glycero-3-phosphoethanolamine; sn-Glycero-3-phospho-1-inositol; D-Galactose; D-Glucosamine 6-phosphate; Glycolaldehyde; L-Glutamine; L-Glutamate; Glyoxylate; Glycine; Glycerol; Guanosine; Oxidized glutathione; Reduced glutathione; Guanine; Hexadecanoate (n-C16:0); Hexadecenoate (n-C16:1); Hexadecane; L-Histidine; Hypoxanthine; isoamyl acetate; Isoamyl alcohol; Indole-3-acetaldehyde; L-Isoleucine; Indole-3-ethanol; myo-Inositol; Inosine; D-Lactate; L-Lactate; Lanosterol; L-Leucine; L-Lysine; L-Malate; Maltose; D-Mannose; L-Methionine; S-Methyl-L-methionine; Nicotinate; Nicotinamide adenine dinucleotide phosphate; N,N-bisformyl-dityrosine; NMN; Oxaloacetate; octadecanoate (n-C18:0); octadecenoate (n-C18:1); octadecadienoate (n-C18:2); Ornithine; Phenylacetaldehyde; Adenosine 3',5'-bisphosphate; Phosphatidylcholine, yeast-specific; peptide; L-Phenylalanine; Phenethyl acetate; (R)-Pantothenate; L-Proline; phosphatidyl-1D-myo-inositol, yeast-specific; Putrescine; Pyruvate; D-Ribose; Riboflavin; L-Serine; Sulfite; Spermidine; Spermine; Succinate; Sucrose; Taurine; Thiamin; Thiamin monophosphate; Thiamine diphosphate; L-Threonine; Thymine; Thymidine; Trehalose; L-Tryptophan; tetradecanoate (n-C14:0); L-Tyrosine; Uracil; Urea; Uridine; L-Valine; Xanthine; Xanthosine; D-Xylose; Xylitol; zymosterol.

Boundary reactions, cytoplasm, leaves the system: Acetyl-CoA.

Boundary reactions, extracellular, both ways: Fe2+; D-Glucose; H+; H2O; potassium; Sodium; Ammonium; O2; Phosphate; Sulfate.

Subsystem: Exchange